Clostridium nexile DSM 1787 (cgj-tang/MAMBO_MCMC_run): Reactions with no subsystem
Organism: [Clostridium] nexile DSM 1787
7 reactions and 7 genes.

reaction | equation | compartment | EC | gene rule | PMID
AHSERL3: O-Acetyl-L-homoserine acetate-lyase | O-Acetyl-L-homoserine + Reduced thioredoxin + thiosulfate(2-) <-> acetate + proton + L-homocysteine + Sulfite + Oxidized thioredoxin | cytosol | 2.5.1.49 | 500632.7.peg.1607 or 500632.7.peg.2581 | -
APAT: apolipoprotein N acyl transferase | Acetyl-CoA + Water + 2,3,4,5-Tetrahydrodipicolinate <-> N Acetyl L 2 amino 6 oxopimelate + Coenzyme A | cytosol | 2.3.1.- | 500632.7.peg.79 | -
RE3351C | 5-Hydroxyisourate + Water <-> (R)-Allantoin + carbon dioxide | cytosol | - | - | -
SGAT: Stearoyl-glycerol-3-phosphate O-acyltransferase | Glycerol 3-phosphate + Stearoyl-CoA (n-C18:0CoA) -> 1-octadecanoyl-sn-glycerol 3-phosphate + Coenzyme A | cytosol | - | (0000000.0.peg.1241 and 0000000.0.peg.1578) or (0000000.0.peg.1578 and 0000000.0.peg.3125) | -
r0422: Isocitrate:NADP+ oxidoreductase (decarboxylating) Citrate cycle (TCA cycle) EC:1.1.1.42 | Isocitrate + Nicotinamide adenine dinucleotide phosphate <-> oxalatosuccinate(3-) + proton + Nicotinamide adenine dinucleotide phosphate - reduced | cytosol | 1.1.1.42 | 0000000.0.peg.1599 | -
r0082: Oxalosuccinate:NADP+ oxidoreductase (decarboxylating) Citrate cycle (TCA cycle) EC:1.1.1.42 | oxalatosuccinate(3-) + proton -> 2-Oxoglutarate + carbon dioxide | cytosol | 1.1.1.42 | 0000000.0.peg.1599 | -
biomass472: biomass0 | 0.020024 acyl carrier protein + 0.016391 Peptidoglycan polymer (n subunits) + 0.31096 L-alanine + 0.020024 S-Adenosyl-L-methionine + 0.22477 L-argininium(1+) + 0.17239 L-asparagine + 0.17239 L-aspartate(1-) + 40.0531 ATP + 0.020024 calcium(2+) + 0.020024 Chloride + 0.020024 Coenzyme A + 0.020024 Co2+ + 0.040362 CTP + 0.020024 Cu2+ + 0.066193 L-cysteine + 0.0098522 dATP + 0.0098522 dCTP + 0.0098522 dGTP + DNA replication + 0.0098522 dTTP + 0.020024 Flavin adenine dinucleotide oxidized + 0.020024 Fe2+ + 0.020024 Fe3+ + 0.30335 L-glutamine + 0.30335 L-glutamate(1-) + 0.47573 Glycine + 0.065512 GTP + 35.2379 Water + 0.095242 L-histidine + 0.3143 L-isoleucine + 0.020024 potassium + 0.40383 L-leucine + 0.37621 L-lysinium(1+) + 0.13191 L-methionine + 0.020024 magnesium + 0.020024 Mn2+ + 0.020024 Nicotinamide adenine dinucleotide + 0.020024 Nicotinamide adenine dinucleotide phosphate + 0.20477 L-phenylalanine + 0.18715 L-proline + Protein biosynthesis + 0.020024 Pyridoxal 5'-phosphate + 0.020024 Riboflavin + RNA transcription + 0.25191 L-serine + 0.020024 sulfate + 0.016391 minor teichoic acid (acetylgalactosamine glucose phosphate, n=30) + 0.21715 L-threonine + 0.063336 L-tryptophan + 0.12905 L-tyrosine + 0.016391 Undecaprenyl diphosphate + 0.043607 UTP + 0.35763 L-valine + 0.020024 Zinc -> 0.016391 Peptidoglycan polymer (n-1 subunits) + 40 ADP + 0.020024 apoprotein + Produced biomass + 40 proton + 39.98 hydrogenphosphate + 0.16341 Diphosphate | cytosol | - | - | -